Arginine and Proline Metabolism in an organism or community that the file does not name
Subsystem of iBWG_1329 (pascalaldo/bigg_models_data), a genome-scale metabolic model of an organism or community that the file does not name. It holds 41 reactions and 40 genes.

- H2O + N2-Acetyl-L-ornithine -> Acetate + Ornithine in the cytosol. acetylornithine deacetylase (EC 3.5.1.14, 3.5.1.16), encoded by BWG_3625.
- Carbamoyl phosphate + Ornithine <-> Phosphate + H+ + L-Citrulline in the cytosol. ornithine carbamoyltransferase (EC 2.1.3.3), encoded by BWG_3960.
- ATP + L-Aspartate + L-Citrulline -> AMP + H+ + Diphosphate + N(omega)-(L-Arginino)succinate in the cytosol. argininosuccinate synthase (EC 6.3.4.5), encoded by BWG_2875.
- N(omega)-(L-Arginino)succinate <-> L-Arginine + Fumarate in the cytosol. argininosuccinate lyase (EC 4.3.2.1), encoded by BWG_3628.
- H+ + L-Arginine -> Agmatine + CO2 in the cytosol. arginine decarboxylase (EC 4.1.1.19), encoded by BWG_3830.
- Agmatine + H2O -> Urea + Putrescine in the cytosol. agmatinase (EC 3.5.3.11), encoded by BWG_2659.
- Putrescine + 2-Oxoglutarate -> 4-Aminobutanal + L-Glutamate in the cytosol. Putrescine Transaminase (EC 2.6.1.29, 2.6.1.82), encoded by BWG_2783.
- H2O + 4-Aminobutanal + NAD+ -> NADH + 2 H+ + 4-Aminobutanoate in the cytosol. Aminobutyraldehyde dehydrogenase (EC 1.2.1.-, 1.2.1.19, 1.2.1.3), encoded by BWG_1269.
- 4-Aminobutanoate + 2-Oxoglutarate -> Succinic semialdehyde + L-Glutamate in the cytosol. 4-aminobutyrate transaminase (EC 2.6.1.19), encoded by BWG_2405 or BWG_1134.
- L-Glutamate + Acetyl-CoA -> CoA + N-Acetyl-L-glutamate + H+ in the cytosol. N-acetylglutamate synthase (EC 2.3.1.1), encoded by BWG_2553.
- ATP + N-Acetyl-L-glutamate -> N-Acetyl-L-glutamyl 5-phosphate + ADP in the cytosol. acetylglutamate kinase (EC 2.7.2.8), encoded by BWG_3627.
- Phosphate + NADP+ + N-Acetyl-L-glutamate 5-semialdehyde <-> NADPH + H+ + N-Acetyl-L-glutamyl 5-phosphate in the cytosol. N-acetyl-g-glutamyl-phosphate reductase (EC 1.2.1.38), encoded by BWG_3626.
- 2-Oxoglutarate + N2-Acetyl-L-ornithine <-> L-Glutamate + N-Acetyl-L-glutamate 5-semialdehyde in the cytosol. acetylornithine transaminase (EC 2.6.1.11), encoded by BWG_1561 or BWG_3051.
- H2O + N-Acetyl-L-glutamate 5-semialdehyde -> Acetate + L-Glutamate 5-semialdehyde in the cytosol. N-acetylornithine deacetylase, encoded by BWG_3625.
- L-Glutamate 5-semialdehyde -> H+ + H2O + 1-Pyrroline-5-carboxylate in the cytosol. L-glutamate 5-semialdehyde dehydratase (spontaneous), spontaneous (no gene).
- NAD+ + 2 H2O + 1-Pyrroline-5-carboxylate -> NADH + L-Glutamate + H+ in the cytosol. 1-pyrroline-5-carboxylate dehydrogenase (EC 1.2.1.88, 1.5.1.12), encoded by BWG_0868.
- L-Glutamate + ATP -> L-Glutamate 5-phosphate + ADP in the cytosol. glutamate 5-kinase (EC 2.7.2.11), encoded by BWG_0224.
- NADPH + L-Glutamate 5-phosphate + H+ -> Phosphate + NADP+ + L-Glutamate 5-semialdehyde in the cytosol. glutamate-5-semialdehyde dehydrogenase (EC 1.2.1.41), encoded by BWG_0225.
- 2-keto-4-methylthiobutyrate + L-Glutamate -> L-Methionine + 2-Oxoglutarate in the cytosol. 2 keto 4 methylthiobutyrate transamination (EC 2.6.1.5, 2.6.1.57), encoded by BWG_3767.
- N2-Succinyl-L-ornithine + 2-Oxoglutarate -> N2-Succinyl-L-glutamate 5-semialdehyde + L-Glutamate in the cytosol. Succinylornithine transaminase (EC 2.6.1.81), encoded by BWG_1561.
- N2-Succinyl-L-glutamate 5-semialdehyde + H2O + NAD+ -> N2-Succinyl-L-glutamate + NADH + 2 H+ in the cytosol. Succinylglutamic semialdehyde dehydrogenase (EC 1.2.1.71), encoded by BWG_1559.
- N2-Succinyl-L-glutamate + H2O -> Succinate + L-Glutamate in the cytosol. Succinylglutamate desuccinylase (EC 3.5.1.96), encoded by BWG_1557.
- 2 H+ + 1-Pyrroline-5-carboxylate + NADPH -> NADP+ + L-Proline in the cytosol. pyrroline-5-carboxylate reductase (EC 1.5.1.2), encoded by BWG_0270.
- L-Proline + FAD -> H+ + FADH2 + 1-Pyrroline-5-carboxylate in the cytosol. Proline dehydrogenase (EC 1.5.-.-, 1.5.99.8), encoded by BWG_0868.
- H+ + Succinic semialdehyde + NADH <-> gamma-hydroxybutyrate + NAD+ in the cytosol. gamma-hydroxybutyrate dehydrogenase (NADH) (EC 1.1.1.61), encoded by BWG_3552.
- Succinic semialdehyde + H2O + NAD+ -> NADH + 2 H+ + Succinate in the cytosol. succinate-semialdehyde dehydrogenase (NAD) (EC 1.2.1.16, 1.2.1.24), encoded by BWG_1344.
- Succinic semialdehyde + NADP+ + H2O -> 2 H+ + Succinate + NADPH in the cytosol. succinate-semialdehyde dehydrogenase (NADP) (EC 1.2.1.16, 1.2.1.79), encoded by BWG_2404 or BWG_1344.
- S-Adenosylmethioninamine + Putrescine -> 5-Methylthioadenosine + H+ + Spermidine in the cytosol. spermidine synthase (EC 2.5.1.16), encoded by BWG_0114.
- 5-Methylthioadenosine + H2O -> Adenine + 5-Methylthio-D-ribose in the cytosol. methylthioadenosine nucleosidase (EC 3.2.2.16, 3.2.2.9), encoded by BWG_0152.
- ATP + Spermidine + Reduced glutathione -> Phosphate + Glutathionylspermidine + H+ + ADP in the cytosol. Glutathionylspermidine synthetase (EC 6.3.1.8, 6.3.1.9), encoded by BWG_2706.
- Glutathionylspermidine + H2O -> Spermidine + Reduced glutathione in the cytosol. Glutathionylspermidine amidase (EC 3.5.1.-, 3.5.1.78), encoded by BWG_2706.
- Spermidine + Acetyl-CoA -> N1-Acetylspermidine + CoA + H+ in the cytosol. Spermidine acetyltransferase (EC 2.3.1.57), encoded by BWG_1398.
- Spermidine + Acetyl-CoA -> CoA + H+ + N8-Acetylspermidine in the cytosol. Spermidine acetyltransferase (N8) (EC 2.3.1.57, 2.6.1.29), encoded by BWG_1398.
- Succinyl-CoA + L-Arginine -> CoA + N2-Succinyl-L-arginine + H+ in the cytosol. Arginine succinyltransferase (EC 2.3.1.109), encoded by BWG_1560.
- N2-Succinyl-L-arginine + 2 H+ + 2 H2O -> N2-Succinyl-L-ornithine + CO2 + 2 Ammonium in the cytosol. Succinylarginine dihydrolase (EC 3.5.3.23), encoded by BWG_1558.
- H+ + Ornithine -> CO2 + Putrescine in the cytosol. Ornithine Decarboxylase (EC 4.1.1.17), encoded by BWG_2687.
- H+ + S-Adenosyl-L-methionine -> CO2 + S-Adenosylmethioninamine in the cytosol. adenosylmethionine decarboxylase (EC 4.1.1.50), encoded by BWG_0113.
- 1,5-Diaminopentane + S-Adenosylmethioninamine -> N-3-aminopropyl-1,5-diaminopentane + 5-Methylthioadenosine + H+ in the cytosol. aminopropylcadaverine synthase (EC 2.5.1, 2.5.1.16), encoded by BWG_0114.
- L-Prolinylglycine + H2O -> Glycine + L-Proline in the cytosol. aminopeptidase (pro-gly), encoded by BWG_3966 or BWG_0219 or BWG_2287 or BWG_0784.
- L-Arginine + H+ -> Agmatine + CO2 in the periplasm. arginine decarboxylase (EC 4.1.1.19), encoded by BWG_2660.
- 2 ATP + Bicarbonate + L-Glutamine + H2O -> Phosphate + Carbamoyl phosphate + 2 ADP + 2 H+ + L-Glutamate in the cytosol. carbamoyl-phosphate synthase (glutamine-hydrolysing) (EC 6.3.5.5), encoded by BWG_0030 and BWG_0031.